2702.177 (emmamglass/Gardnerella_Pangenome): Fructose and mannose metabolism
Organism: Gardnerella vaginalis
5 reactions and 6 genes.
The model file names no subsystems; reactions are grouped by the subsystem or pathway that their identifiers have in BiGG, VMH, KEGG or MetaCyc, so a group may be only a fragment of its pathway.
Identifiers like dat:HRM2_08670 are KEGG genes, often of other species, which seem to stand in for this genome's matching genes.

- D-Mannitol + Protein N-pros-phosphohistidine <=> Protein histidine + 1-O-phosphonato-D-mannitol in the cytosol. Protein-N(pai)-phosphohistidine:sugar N(pai)-phosphotransferase (EC 2.7.1.69), encoded by dat:HRM2_08670.
- D-Fructose + ATP <=> ADP + H+ + 6-O-phosphonato-beta-D-fructofuranose in the cytosol. ATP:D-fructose 6-phosphotransferase (EC 2.7.1.1, 2.7.1.4), encoded by gva:HMPREF0424_0462.
- D-Mannose1-phosphate <=> D-mannose-6-phosphate in the cytosol. D-Mannose 6-phosphate 1,6-phosphomutase (EC 5.4.2.8), encoded by bbag:E1O_12680 or fsl:EJO69_03760.
- D-fructose-1-phosphate <=> D-Glyceraldehyde + Glycerone-phosphate in the cytosol. D-Fructose 1-phosphate D-glyceraldehyde-3-phosphate-lyase (EC 4.1.2.13), encoded by gva:HMPREF0424_0114.
- GTP + D-Mannose1-phosphate => PPi + GDP-mannose in the cytosol. Mannose-1-Phosphate Guanylyltransferase (EC 2.7.7.13), encoded by ful:C4N20_04100.